One subsystem of 722438.5 (emmamglass/Bacterial_Pathogens_GENRE_Database), a genome-scale metabolic model of Mycoplasmoides pneumoniae FH: 7 reactions and 10 genes.
The model file names no subsystems; reactions are grouped by the subsystem or pathway that their identifiers have in BiGG, VMH, KEGG or MetaCyc, so a group may be only a fragment of its pathway.
Gene identifiers with a prefix, such as mpm:MPNA6510, appear to be sequence matches in KEGG and can belong to other species.

1. Protein-N(pai)-phosphohistidine:sugar N(pai)-phosphotransferase, EC 2.7.1.69
   D-Mannitol + Protein N-pros-phosphohistidine ⇌ Protein histidine + 1-O-phosphonato-D-mannitol  (cytosol)
   Genes: mpm:MPNA6510 or dat:HRM2_08670 or mhs:MOS_199 or mpn:MPN653

2. Protein-N(pai)-phosphohistidine:sugar N(pai)-phosphotransferase, EC 2.7.1.69
   D-Fructose + Protein N-pros-phosphohistidine ⇌ D-fructose-1-phosphate + Protein histidine  (cytosol)
   Genes: mpm:MPNA0780

3. D-Fructose 1-phosphate D-glyceraldehyde-3-phosphate-lyase, EC 4.1.2.13
   D-fructose-1-phosphate ⇌ D-Glyceraldehyde + Glycerone-phosphate  (cytosol)
   Genes: mpm:MPNA0250

4. Fructose-1-Phosphate Kinase, EC 2.7.1.56
   ATP + D-fructose-1-phosphate ⇌ ADP + H+ + D-fructose-1,6-bisphosphate  (cytosol)
   Genes: mpm:MPNA0790

5. D-Mannose 6-phosphate 1,6-phosphomutase, EC 5.4.2.8
   D-Mannose1-phosphate ⇌ D-mannose-6-phosphate  (cytosol)
   Genes: mpm:MPNA0660

6. D-Allose-6-Phosphate Aldose-Ketose-Isomerase, EC 5.3.1.-
   D-Allose 6-phosphate ⇌ Allulose 6-phosphate  (cytosol)
   Genes: mpn:MPN595

7. D-Mannitol-1-Phosphate:Nad+ 5-Oxidoreductase, EC 1.1.1.140
   D-mannitol-1-phosphate + NAD ⇌ NADH + H+ + 6-O-phosphonato-beta-D-fructofuranose  (cytosol)
   Genes: mpj:MPNE_0760

Subsystem: Fructose and mannose metabolism